SRR9220540.asm1 (Gibbons-Lab/2021_microbiome_course_data): Tryptophan metabolism
Organism: an organism or community that the file does not name
3 reactions and 9 genes.
The model file names no subsystems; reactions are grouped by the subsystem or pathway that their identifiers have in BiGG, VMH, KEGG or MetaCyc, so a group may be only a fragment of its pathway.

- H2O + Indole 3 acetaldehyde + Nicotinamide adenine dinucleotide -> 2 H+ + Indole 3 acetate + Nicotinamide adenine dinucleotide - reduced in the cytosol. Aldehyde dehydrogenase (indole-3-acetaldehyde, NAD) (EC 1.2.1.3), encoded by k141_1579_13 or k141_2117_52. Rhea 30867, 30868; KEGG R02678; MetaNetX MNXR95744.
- 2 Oxoadipate + Coenzyme A + Nicotinamide adenine dinucleotide -> CO2 + Glutaryl-CoA mitochondria + Nicotinamide adenine dinucleotide - reduced in the cytosol. ODH2E, encoded by k141_1333_162.
- 2-Oxoglutarate + L-Tryptophan <-> L-Glutamate + Indolepyruvate in the cytosol. Tryptophan transaminase (EC 2.6.1.27), encoded by k141_1465_28 or k141_1519_5 or k141_2084_12 or k141_463_19 or k141_717_3 or k141_809_103. Rhea 14093, 14094; KEGG R00684; MetaNetX MNXR104947.

Genes: k141_1579_13, k141_2117_52, k141_1333_162, k141_1465_28, k141_1519_5, k141_2084_12, k141_463_19, k141_717_3, k141_809_103